Glutathione metabolism in Bacteroides sp. CAG:875 & sp. 2789STDY5834845 (metagenomic species pangenome msp_0101)
Subsystem of Gut microbiome atlas model msp_0101, a genome-scale metabolic model of Bacteroides sp. CAG:875 & sp. 2789STDY5834845 (metagenomic species pangenome msp_0101). It holds 9 reactions.
The model file names no subsystems; reactions are grouped by the subsystem or pathway that their identifiers have in BiGG, VMH, KEGG or MetaCyc, so a group may be only a fragment of its pathway.

1. Isocitrate:NADP+ oxidoreductase (decarboxylating), EC 1.1.1.42
   NADP + Isocitrate -> NADPH + CO2 + 2-Oxoglutarate  (cytosol)

2. glutathione hydralase (periplasmic), EC 2.3.2.2, 3.4.11.4
   H2O + GSH <-> L-Glutamate + Cys-Gly  (cytosol)

3. L-Glutamate:L-cysteine gamma-ligase (ADP-forming), EC 6.3.2.2
   ATP + L-Glutamate + L-Cysteine -> ADP + Phosphate + H+ + gamma-Glutamylcysteine  (cytosol)

4. (5-L-Glutamyl)-L-amino-acid 5-glutamyltransferase (cyclizing), EC 2.3.2.4
   gamma-Glutamylcysteine -> L-Cysteine + 5-Oxoproline  (cytosol)

5. membrane alanyl aminopeptidase, EC 3.4.11.2, 3.4.11.1, 3.4.11.23, 3.4.13.3
   H2O + Cys-Gly <-> Glycine + L-Cysteine  (cytosol)

6. (5-L-Glutamyl)-L-amino-acid 5-glutamyltransferase (cyclizing), EC 2.3.2.4
   (5-L-Glutamyl)-L-amino acid -> 5-Oxoproline + L-Amino acid  (cytosol)

7. S-adenosylmethioninamine:cadaverine 3-aminopropyltransferase, EC 2.5.1.16
   S-Adenosylmethioninamine + Cadaverine -> H+ + 5-Methylthioadenosine + Aminopropylcadaverine  (cytosol)

8. 2'-deoxyribonucleoside-diphosphate:tryparedoxin-disulfide, EC 1.17.4.1
   H2O + 2'-Deoxyribonucleoside diphosphate + Tryparedoxin disulfide -> 2 H+ + Ribonucleoside diphosphate + Tryparedoxin  (cytosol)

9. 2'-deoxyribonucleoside-diphosphate:trypanothione-disulfide, EC 1.17.4.1
   TSH + Ribonucleoside diphosphate -> H2O + TSST + 2'-Deoxyribonucleoside diphosphate  (cytosol)